One subsystem of AGORA2 Bifidobacterium breve CECT 7263, a genome-scale metabolic model of Bifidobacterium breve CECT 7263, version 2.01: 9 reactions and 15 genes.

1. Alanine Racemase, EC 5.1.1.1
   L-alanine <-> D-alanine  (cytosol)
   Genes: 1036735.3.860.peg

2. D-alanine--D-alanine ligase (EC 6.3.2.4)
   2 D-alanine + ATP -> ADP + D-Alanyl-D-alanine + proton + hydrogenphosphate  (cytosol)

3. N-Acetyl-L-Aspartate Amidohydrolase, EC 3.5.1.15
   N-acetyl-L-aspartate(2-) + Water -> Acetate + L-aspartate  (cytosol)
   Genes: CECT7263_RS01075 or WP_003829190.1

4. Argininosuccinate Synthase, EC 6.3.4.5
   L-aspartate + ATP + L-citrulline -> AMP + N(omega)-(L-Arginino)succinate + proton + Diphosphate  (cytosol)
   Genes: 1036735.3.80_23.peg

5. Argininosuccinate Lyase, EC 4.3.2.1
   N(omega)-(L-Arginino)succinate <-> L-arginine + Fumarate  (cytosol)
   Genes: 1036735.3.1530_25.peg or 1036735.3.75_26.peg

6. Asparagine Synthase (Glutamine-Hydrolysing), EC 6.3.5.4
   L-aspartate + ATP + L-glutamine + Water -> AMP + L-asparagine + L-glutamate + proton + Diphosphate  (cytosol)

7. L-Asparagine:hydroxylamine gamma-aspartyltransferase
   L-asparagine + proton + Hydroxylamine <-> L-Aspartylhydroxamate + Ammonium  (cytosol)
   Genes: WP_032738312.1

8. Aspartate Transaminase, EC 2.6.1.1
   2-Oxoglutarate + L-aspartate <-> L-glutamate + Oxaloacetate  (cytosol)
   Genes: 1036735.3.1332.peg or 1036735.3.1873.peg or 1036735.3.386.peg or 1036735.3.402.peg or 1036735.3.8.peg or 1036735.3.855.peg

9. L-aspartase, EC 4.3.1.1
   L-aspartate -> Fumarate + Ammonium  (cytosol)
   Genes: WP_003831458.1 or CECT7263_RS07510

Subsystem: Alanine and aspartate metabolism